One subsystem of MegaModel for ASV01569 from 3 GCFs (ModelSEED/ProjectNotebooks), a genome-scale metabolic model of Lactobacillus ultunensis DSM 16047: 3 reactions and 2 genes.
The model file names no subsystems; reactions are grouped by the subsystem or pathway that their identifiers have in BiGG, VMH, KEGG or MetaCyc, so a group may be only a fragment of its pathway.

reaction | equation | compartment | EC | gene rule | PMID
5-Hydroxy-L-Tryptophan Decarboxy-Lyase | 5-hydroxy-L-tryptophan + H+ => Serotonin + CO2 | cytosol | 4.1.1.28 | WP_013641964.1 or LAC30SC_RS05805 | -
5-Hydroxykynurenamine Decarboxy-Lyase | 5-hydroxykynurenine + H+ => 5-Hydroxykynurenamine + CO2 | cytosol | 4.1.1.28 | LAC30SC_RS05805 or WP_013641964.1 | -
L-Tryptophan Decarboxy-Lyase | H+ + L-tryptophan => Tryptamine + CO2 | cytosol | 4.1.1.28 | LAC30SC_RS05805 or WP_013641964.1 | -

Subsystem: Tryptophan metabolism